AGORA2 Staphylococcus hominis SK119, a genome-scale metabolic model of Staphylococcus hominis SK119: subsystems with one or two reactions

1. Salicylate hydroxylase (EC 1.14.13.1)
   1-Hydroxy-2-naphthoate + 2 H+ + NADH + O2 -> 1,2-Naphthalenediol + CO2 + H2O + NAD+  (cytosol)
   Genes: STAHO0001_RS02845
2. salicylate,NADH:oxygen oxidoreductase (1-hydroxylating, decarboxylating), EC 1.14.13.1
   H+ + NADH + O2 + Salicylic acid, o-Hydroxybenzoic acid -> Catechol + CO2 + H2O + NAD+  (cytosol)
   Genes: STAHO0001_RS02845
Subsystem: Polycyclic aromatic hydrocarbon degradation

1. 4-oxalocrotonate tautomerase, EC 5.3.2.6
   2-Hydroxymuconate <-> 4-Oxalocrotonate  (cytosol)
   Genes: EGX58_RS11030 [WP_002449790.1] or STAHO0001_RS08995
2. 4-carboxymuconolactone decarboxylase, EC 4.1.1.44
   2-Carboxy-2,5-dihydro-5-oxofuran-2-acetate + H+ -> 5-Oxo-4,5-dihydrofuran-2-acetate + CO2  (cytosol)
   Genes: WP_002449783.1
Subsystem: Benzoate degradation

1. 2-Isopentenyl-diphosphate:ATP delta2-isopentenyltransferase
   ATP + Dimethylallyl diphosphate + H+ <-> Isopentenyladenosine-5-triphosphate + Diphosphate  (cytosol)
   Genes: folP [WP_002449966.1] or STAHO0001_RS10255
2. 2-Isopentenyl-diphosphate:ADP delta2-isopentenyltransferase
   ADP + Dimethylallyl diphosphate + H+ <-> Isopnetenyladenosine-5-diphosphate + Diphosphate  (cytosol)
   Genes: STAHO0001_RS10255 or folP [WP_002449966.1]
Subsystem: Zeatin biosynthesis

1. D-Arginine:2-oxoglutarate aminotransferase
   2-Oxocarboxylate + D-arginine <-> 5-Guanidino-2-oxopentanoate + D-Amino acid + H+  (cytosol)
   Genes: dat [WP_002449691.1]
2. D-Ornithine:2-oxoglutarate aminotransferase
   2-Oxocarboxylate + D-ornithinium(1+) <-> 5-amino-2-oxopentanoic acid + D-Amino acid + H+  (cytosol)
   Genes: dat [WP_002449691.1]
Subsystem: D-Arginine and D-ornithine metabolism

1. (3S)-3-Hydroxyacyl-CoA:NAD+ oxidoreductase
   (Hydroxymethylphenyl)succinyl-CoA + NAD+ <-> Benzoylsuccinyl-CoA + H+ + NADH  (cytosol)
   Genes: WP_002448563.1 or STAHO0001_RS02680
2. 4-Carboxymethyl-4-methylbut-2-en-1,4-olide methylmutase
   4-Methylmuconolactone <-> 3-Methylmuconolactone  (cytosol)
   Genes: purE [WP_002448044.1]
Subsystem: Toluene degradation

1. 4-Nitrophenyl phosphate phosphohydrolase, EC 3.1.3.1, 3.1.3.2, 3.1.3.41
   4-nitrophenyl phosphate(2-) + H2O -> H+ + phosphate + 4-Hydroxynitrobenzene, p-Nitrophenol  (cytosol)
   Genes: WP_002449531.1 or uptA [WP_002448460.1] or STAHO0001_RS06740
2. Acylamide aminohydrolase, EC 3.5.1.4
   Benzamide + H2O -> benzoate + Ammonium  (cytosol)
   Genes: STAHO0001_RS01600
Subsystem: Aminobenzoate degradation

1. UDP-apiose:apigenin 7-O-beta-D-glucoside 2-O-beta-D-apiofuranosyltransferase
   Apigenin 7-O-beta-D-glucoside + UDP-apiose <-> Apigenin 7-O-[beta-D-apiosyl-(1->2)-beta-D-glucoside] + H+ + UDP  (cytosol)
   Genes: STAHO0001_RS05135
2. sucrose hydrolyzing enzyme, EC 3.2.1.26
   H2O + Sucrose -> D-Fructose + D-glucose  (cytosol)
   Genes: WP_002449830.1
Subsystem: Plant polysaccharide degradation

1. Acetyl-CoA:cortisol O-acetyltransferase
   Acetyl-CoA + cortisol <-> CoA + Hydrocortisone acetate  (cytosol)
   Genes: WP_002449035.1
2. 3alpha,7alpha,24-trihydroxy-5beta-cholestanoyl-CoA oxidoreductase (NAD)
   25(S)-trihydroxycoprostanoyl-CoA + NAD+ <-> 3a,7a-Dihydroxy-5b-24-oxocholestanoyl-CoA + H+ + NADH  (cytosol)
   Genes: WP_002448563.1 or STAHO0001_RS02680
Subsystem: Steroid metabolism

1. 17-O-acetylnorajmaline:NADP+ oxidoreductase
   17-O-Acetylnorajmaline + NADP+ <-> 1,2-Dihydrovomilenine + 2 H+ + NADPH  (cytosol)
   Genes: WP_002449190.1
Subsystem: Indole alkaloid biosynthesis

1. biuret amidohydrolase
   Biuret + H2O <-> Allophanate + Ammonium  (cytosol)
   Genes: STAHO0001_RS04505 or EGX58_RS00710 [WP_002448820.1] or def [WP_002448106.1] or STAHO0001_RS01495
2. Biuret amidohydrolase
   Biuret + H2O + H+ <-> CO2 + Ammonium + Urea  (cytosol)
   Genes: def [WP_002448106.1] or STAHO0001_RS01495 or STAHO0001_RS04505 or EGX58_RS00710 [WP_002448820.1]
Subsystem: Atrazine degradation

1. (3S)-citryl-CoA oxaloacetate-lyase (acetyl-CoA-forming)
   (3S)-Citryl-CoA <-> Acetyl-CoA + H+ + Oxaloacetate  (cytosol)
   Genes: STAHO0001_RS05700 or WP_002449082.1
2. methyloxaloacetate carboxy-lyase (2-oxobutanoate-forming)
   2-Oxobutanoate + CO2 <-> H+ + Methyloxaloacetate  (cytosol)
   Genes: STAHO0001_RS04825 or WP_002448895.1
Subsystem: C5-branched dibasic acid metabolism

1. Cytochrome Cbb3 oxidase (Ubiquinol), EC 1.10.3.10
   4 H+ [cytosol] + 0.5 O2 [cytosol] + Ubiquinol-8 [cytosol] -> H2O [cytosol] + 4 H+ [extracellular space] + Ubiquinone-8 [cytosol]
   Genes: 629742.3.269_10.peg or 629742.3.270_9.peg or 629742.3.271_11.peg or 629742.3.272_12.peg
2. Inorganic Diphosphatase, EC 3.6.1.1
   H2O + Diphosphate -> H+ + 2 phosphate  (cytosol)
   Genes: EGX58_RS08530 [WP_002450056.1] or STAHO0001_RS10880
Subsystem: Oxidative phosphorylation

1. 2,3-Dimethylmalate pyruvate-lyase
   2,3-Dimethylmalate <-> Propionate + Pyruvate  (cytosol)
   Genes: menB [WP_002448062.1]
2. Methylitaconate delta2-delta3-isomerase
   Methylitaconate <-> 2,3-Dimethylmaleate  (cytosol)
   Genes: EGX58_RS06690 [WP_002448447.1]
Subsystem: Nicotine degradation

1. glutamyl-tRNA reductase, EC 1.2.1.70
   L-Glutamyl-tRNA(Glu) + H+ + NADPH -> L-Glutamate 1-semialdehyde + NADP+ + tRNA (Glu)  (cytosol)
   Genes: STAHO0001_RS05255 or WP_002448972.1
2. Glutamyl-tRNA synthetase, EC 6.1.1.17
   ATP + L-glutamate + tRNA (Glu) -> AMP + L-Glutamyl-tRNA(Glu) + Diphosphate  (cytosol)
   Genes: STAHO0001_RS05615
Subsystem: tRNA Charging

1. Glutathione Peroxidase, EC 1.11.1.9
   5(S)-HPETE(1-) + 2 Reduced glutathione -> 5(S)-HETE + Oxidized glutathione + H2O  (cytosol)
   Genes: EGX58_RS00260 [WP_002448833.1]
Subsystem: Arachidonic acid metabolism

1. 24-Hydroxycholesterol 7Alpha-Hydroxylase, EC 1.14.13.99
   H+ + NADPH + O2 + (24S)-24-hydroxycholesterol -> H2O + NADP+ + (24S)-7alpha,24-dihydroxycholesterol  (cytosol)
   Genes: STAHO0001_RS06710 or WP_002449452.1
2. Alcohol Dehydrogenase Bile Acid Biosynthesis
   NAD+ + 5beta-cholestane-3alpha,7alpha,26-triol <-> H+ + NADH + 3alpha,7alpha-dihydroxy-5beta-cholestan-26-al  (cytosol)
   Genes: STAHO0001_RS07630 or WP_002449382.1 or STAHO0001_RS04895 or WP_002448522.1
Subsystem: Bile acid synthesis

1. isochorismatase, EC 3.3.2.1
   H2O + Isochorismate -> 2,3-Dihydro-2,3-dihydroxybenzoate + Pyruvate  (cytosol)
   Genes: EGX58_RS08535 [WP_002450084.1]
Subsystem: Biosynthesis of siderophore group nonribosomal peptides

1. 3-deoxy-manno-octulosonate cytidylyltransferase, EC 2.7.7.38
   CTP + 3-Deoxy-D-manno-2-octulosonate -> CMP-3-deoxy-D-manno-octulosonate + Diphosphate  (cytosol)
   Genes: STAHO0001_RS04275 or EGX58_RS00480 [WP_002448762.1]
Subsystem: Lipopolysaccharide biosynthesis

1. 3-Sulfoalanine Carboxy-Lyase, EC 4.1.1.15, 4.1.1.29
   L-cysteate(1-) + H+ -> CO2 + Taurine  (cytosol)
   Genes: STAHO0001_RS10420
2. L-arginine:taurine amidinotransferase
   L-arginine + Taurine <-> Ornithine + Taurocyamine  (cytosol)
   Genes: WP_002449673.1 or STAHO0001_RS08750
Subsystem: Taurine and hypotaurine metabolism

1. L-Gulono-1,4-lactone lactonohydrolase
   L-gulono-1,4-lactone + H2O <-> L-gulonate + H+  (cytosol)
   Genes: WP_002449969.1
Subsystem: Ascorbate and aldarate metabolism

1. [Protein]-L-serine epimerase
   Protein serine <-> [Protein]-D-serine  (cytosol)
   Genes: WP_002450014.1 or STAHO0001_RS10470
2. ATP:protein-L-histidine N(pi)-phosphotransferase
   ATP + Protein histidine -> ADP + H+ + Protein N-pros-phosphohistidine  (cytosol)
   Genes: STAHO0001_RS01725 or EGX58_RS09520 [WP_002448289.1]
Subsystem: Histone phosphorylation

1. cis-2-Methyl-5-isopropylhexa-2,5-dienal dehydrogenase
   cis-2-Methyl-5-isopropylhexa-2,5-dienal + H2O + NAD+ <-> cis-2-Methyl-5-isopropylhexa-2,5-dienoic acid + 2 H+ + NADH  (cytosol)
   Genes: WP_002449739.1 or STAHO0001_RS09115
2. trans-2-Methyl-5-isopropylhexa-2,5-dienal dehydrogenase
   H2O + NAD+ + trans-2-Methyl-5-isopropylhexa-2,5-dienal <-> 2 H+ + NADH + trans-2-Methyl-5-isopropylhexa-2,5-dienoic acid  (cytosol)
   Genes: STAHO0001_RS09115 or WP_002449739.1
Subsystem: Limonene and pinene degradation

1. nitric oxide dioxygenase, EC 1.14.12.17
   NADH + 2 Nitric oxide + 2 O2 -> H+ + NAD+ + 2 Nitrate  (cytosol)
   Genes: 629742.3.274_87.peg
2. nitric oxide dioxygenase, EC 1.14.12.17
   NADPH + 2 Nitric oxide + 2 O2 -> H+ + NADP+ + 2 Nitrate  (cytosol)
   Genes: 629742.3.274_87.peg
Subsystem: Nitrogen metabolism

1. (Z)-phenylacetaldehyde-oxime hydro-lyase
   (Z)-Phenylacetaldehyde oxime <-> Benzyl cyanide + H2O  (cytosol)
   Genes: STAHO0001_RS03915 or WP_002448614.1 or WP_002449886.1 or alr [WP_002448692.1]
Subsystem: Cyanoamino acid metabolism

1. RE1944, EC 2.3.1.65
   ATP + Lipoate <-> lipoyl-AMP(1-) + Diphosphate  (cytosol)
   Genes: STAHO0001_RS01235
Subsystem: Lipoate metabolism

1. S-Adenosyl-L-methionine:unsaturated-phospholipid methyltransferase
   S-Adenosyl-L-methionine + Phospholipid olefinic fatty acid <-> S-Adenosyl-L-homocysteine + H+ + Phospholipid methylene fatty acid  (cytosol)
   Genes: STAHO0001_RS09440
Subsystem: Isoquinoline alkaloid biosynthesis

1. triphosphoribosyl-dephospho-CoA synthase
   ATP + Dephospho-CoA + H+ <-> Adenine + 2-(5-triphosphoribosyl)-3-dephospho-CoA  (cytosol)
   Genes: STAHO0001_RS04585 or upp [WP_002448669.1] or STAHO0001_RS03745
2. Peptide-methionine thioredoxin-disulfide S-oxidoreductase
   H2O + Peptide-L-methionine + Oxidized thioredoxin <-> Peptide-L-methionine (R)-S-oxide + Reduced thioredoxin  (cytosol)
   Genes: STAHO0001_RS09250
Subsystem: Others